A KEGG organism pathway
Organism: Flavobacterium psychrophilum JIP02/86 (Prokaryotes > Bacteria > Bacteroidota > Flavobacterium)
The steps and any description are KEGG's general ones. This genome's genes are matched to them by orthology.

## Genes
ppiC (FP1908): Probable peptidyl-prolyl cis-trans isomerase PpiC [K03767; EC 5.2.1.8]

The pathway described above: Viral life cycle - HIV-1 - Flavobacterium psychrophilum JIP02/86
KEGG pathway fps03250
Class: Genetic Information Processing > Information processing in viruses
